# Sulfur cycle - Acinetobacter colistiniresistens
KEGG pathway acoi01320
Organism: Acinetobacter colistiniresistens (Prokaryotes > Bacteria > other Gammaproteobacteria > Acinetobacter)
Genes are placed on KEGG's reference pathway by orthology. The organism may not use every step.
Class: Pathway map

[Assimilatory sulfate reduction, sulfate => H2S (module M00176, partly present)]
(1) Sulfate => Adenylyl sulfate. ATP + Sulfate <=> Diphosphate + Adenylyl sulfate (R00529, EC 2.7.7.4). Catalysed by sulfate adenylyltransferase subunit 1: cysN (NQU59_09470); sulfate adenylyltransferase subunit 2: cysD (NQU59_09465).
(2) Adenylyl sulfate => 3'-Phosphoadenylyl sulfate. Reaction R00509. No gene is listed for this step.
(3) 3'-Phosphoadenylyl sulfate => Sulfite. Thioredoxin + 3'-Phosphoadenylyl sulfate <=> Thioredoxin disulfide + Sulfite + Adenosine 3',5'-bisphosphate (R02021, EC 1.8.4.8). Catalysed by phosphoadenosine phosphosulfate reductase: NQU59_07235.
(4) Sulfite => Hydrogen sulfide. Hydrogen sulfide + 3 NADP+ + 3 H2O <=> Sulfite + 3 NADPH + 3 H+ (R00858, EC 1.8.1.2). Catalysed by sulfite reductase (NADPH) flavoprotein alpha-component: NQU59_07040; sulfite reductase (NADPH) hemoprotein beta-component: NQU59_06790.

[Further reactions]
Hydrogen sulfide => L-Cysteine. O-Acetyl-L-serine + Hydrogen sulfide <=> L-Cysteine + Acetate (R00897, EC 2.5.1.47). Catalysed by cysteine synthase: cysK (NQU59_02370).

[Modules complete in this genome]
Cysteine biosynthesis, serine => cysteine (M00021)
